Model Exported from COBRA Toolbox (emilpaulitz/PCM): Steroid biosynthesis
Organism: an organism or community that the file does not name
3 reactions and 16 genes.

1. S-adenosyl-L-methionine:24-methylenelophenol C-methyltransferase (R05776), EC 2.1.1.143
   S-Adenosylmethionine + 24-Methylenelophenol => Adenosylhomocysteine + H+, proton + 24-Ethylidenelophenol  (chloroplast)
   Genes: lcl_NW_006239257.1_prot_XP_006360893.1_28553 or lcl_NW_006239419.1_prot_XP_006364508.1_33101
   Note: Evidence and GPR from Uniprot or BRENDA

2. lanosterol D24-reductase (R05703), EC 1.3.1.72
   NADPH + H+, proton + 5alpha-Cholesta-7,24-dien-3beta-ol => NADP+ + Lathosterol  (chloroplast)
   Genes: Potri.008G084800 or Potri.010G170000
   Note: Evidence and GPR from Uniprot or BRENDA

3. S-adenosyl-L-methionine:zymosterol C-methyltransferase (R04427), EC 2.1.1.41
   S-Adenosylmethionine + Zymosterol => Adenosylhomocysteine + H+, proton + Fecosterol  (chloroplast)
   Genes: Potri.015G088400 or Potri.003G102400 or Potri.003G102600 or Potri.007G123500 or Potri.010G052100 or Potri.010G185000 or Potri.001G131400 or Potri.008G181800 or Potri.001G263700 or Potri.009G058600 or Potri.016G056001 or Potri.006G050500
   Note: Evidence and GPR from Uniprot or BRENDA